AGORA2 Pseudomonas aeruginosa LESB58: Steroid metabolism
Organism: Pseudomonas aeruginosa LESB58
5 reactions and 15 genes.
Reactions are grouped by the subsystem they have in other AGORA2 strains.

reaction | equation | compartment | EC | gene rule | PMID
ACDOR: 5alpha-cholestan-3-one:NADP+ delta7-oxidoreductase | 5alpha-Cholestan-3-one + NADP+ <=> 4-Cholesten-3-one + H+ + NADPH | cytoplasm | - | WP_003116862.1 | -
CE5166OR: 3alpha,7alpha,24-trihydroxy-5beta-cholestanoyl-CoA oxidoreductase (NAD) | 25(S)-trihydroxycoprostanoyl-CoA + NAD+ <=> 3a,7a-Dihydroxy-5b-24-oxocholestanoyl-CoA + H+ + NADH | cytoplasm | - | PLES_RS29720 or WP_012613739.1 or WP_003120403.1 or WP_003123194.1 or PLES_RS18580 or PLES_RS10620 or PLES_RS14270 or PLES_RS28700 or WP_012614293.1 | -
CHEAH: cholesterol ester acylhydrolase | H2O + cholesterol ester <=> R total 2 position + cholesterol + H+ | cytoplasm | - | WP_003082649.1 | -
HMR_1933: 20Alpha-Hydroxycholesterol, Hydrogen-Donor:Oxygen Oxidoreductase (17-Alpha-Hydroxylating) | 20-hydroxycholesterol + H+ + NADPH + O2 => 17Alpha,20Alpha-Dihydroxycholesterol + H2O + NADP+ | cytoplasm | 1.14.99.9 | WP_003098932.1 or WP_003821139.1 | -
STS1: Steryl-Sulfatase | 3beta-hydroxyandrost-5-en-17-one 3-sulfate(1-) + H2O => 3beta-hydroxyandrost-5-en-17-one + H+ + sulfate | cytoplasm | 3.1.6.2 | WP_003097323.1 or PLES_RS00175 | -

Genes: WP_003116862.1, PLES_RS29720, WP_012613739.1, WP_003120403.1, WP_003123194.1, PLES_RS18580, PLES_RS10620, PLES_RS14270, PLES_RS28700, WP_012614293.1, WP_003082649.1, WP_003098932.1, WP_003821139.1, WP_003097323.1, PLES_RS00175